A KEGG organism pathway
Organism: Microbacterium sufflavum (Prokaryotes > Bacteria > Actinomycetota > Microbacterium)
Genes are placed on KEGG's reference pathway by orthology. The organism may not use every step.
Only part of this genome's gene assignments is listed here. (part 3 of 3)

## Further reactions
  L-Glutamate <=> L-Glutamine. L-Glutamine + H2O <=> L-Glutamate + Ammonia (R00256, EC 3.5.1.2, 6.3.5.5). Catalysed by glutaminase: glsA (KV394_11075); carbamoyl-phosphate synthase small subunit: carA; phosphoribosylformylglycinamidine synthase subunit PurQ / glutaminase: purQ.
  L-Glutamate <=> D-Glutamate (R00260, EC 5.1.1.3). Catalysed by glutamate racemase: murI (KV394_16495).
  2-Oxoglutarate <=> L-Glutamate. 2 L-Glutamate + NADP+ <=> L-Glutamine + 2-Oxoglutarate + NADPH + H+ (R00114, EC 1.4.1.13). Catalysed by glutamate synthase (NADPH) large chain: gltB.
  Glyoxylate <=> Glycolate. Glycolate + Acceptor <=> Glyoxylate + Reduced acceptor (R00476, EC 1.1.99.14). Catalysed by glycolate dehydrogenase FAD-linked subunit: KV394_09970.
  Glycolaldehyde <=> Glycolate. Glycolaldehyde + NAD+ + H2O <=> Glycolate + NADH + H+ (R01333, EC 1.2.1.21). Catalysed by lactaldehyde dehydrogenase / glycolaldehyde dehydrogenase: KV394_06855.
  Pyridoxine <=> Pyridoxine phosphate. ATP + Pyridoxine <=> ADP + Pyridoxine phosphate (R01909, EC 2.7.1.35). Catalysed by pyridoxine kinase: pdxY (KV394_14075).
  L-Threonine <=> L-2-Amino-3-oxobutanoic acid. L-Threonine + NAD+ <=> L-2-Amino-3-oxobutanoic acid + NADH + H+ (R01465, EC 1.1.1.103). Catalysed by threonine 3-dehydrogenase: tdh (KV394_15345).
  Acetate <=> Acetyl adenylate. ATP + Acetate <=> Diphosphate + Acetyl adenylate (R00316, EC 6.2.1.1). Catalysed by acetyl-CoA synthetase: acs.
  Acetyl adenylate <=> Acetyl-CoA. Acetyl adenylate + CoA <=> AMP + Acetyl-CoA (R00236, EC 6.2.1.1). Catalysed by acetyl-CoA synthetase: acs.
  Acetaldehyde <=> Acetate. Acetaldehyde + NAD+ + H2O <=> Acetate + NADH + H+ (R00710, EC 1.2.1.3). Catalysed by aldehyde dehydrogenase (NAD+): KV394_15375.
  Acetaldehyde <=> Acetate. Acetaldehyde + NADP+ + H2O <=> Acetate + NADPH + H+ (R00711, EC 1.2.1.-). Catalysed by aldehyde dehydrogenase: KV394_05105.
  Methylglyoxal <=> Pyruvate. Methylglyoxal + NAD+ + H2O <=> Pyruvate + NADH + H+ (R00203, EC 1.2.1.22). Catalysed by lactaldehyde dehydrogenase / glycolaldehyde dehydrogenase: KV394_06855.
  Pyruvate <=> Acetyl-CoA. Pyruvate + CoA + NAD+ <=> Acetyl-CoA + CO2 + NADH + H+ (R00209, EC 1.2.1.104). Catalysed by pyruvate dehydrogenase E1 component: aceE (KV394_14555); dihydrolipoyl dehydrogenase: lpdA; pyruvate dehydrogenase E2 component (dihydrolipoyllysine-residue acetyltransferase): sucB (KV394_14425).
  Pyruvate <=> Acetate. Pyruvate + Ubiquinone + H2O <=> Acetate + Ubiquinol + CO2 (R03145, EC 1.2.5.1). Catalysed by pyruvate dehydrogenase (quinone): poxB (KV394_00875).
  Phosphoenolpyruvate <=> Pyruvate. Nucleoside triphosphate + Pyruvate <=> NDP + Phosphoenolpyruvate (R02320, EC 2.7.1.40). Catalysed by pyruvate kinase: pyk.
  Phosphoenolpyruvate <=> Enolpyruvoyl-2-diphospho-5'-guanosine. Phosphoenolpyruvate + GTP <=> Enolpyruvoyl-2-diphospho-5'-guanosine + Diphosphate (R12646, EC 2.7.7.105). Catalysed by 2-phospho-L-lactate/phosphoenolpyruvate guanylyltransferase: cofC.
  Enolpyruvoyl-2-diphospho-5'-guanosine <=> Dehydro coenzyme F420-0. Enolpyruvoyl-2-diphospho-5'-guanosine + 7,8-Didemethyl-8-hydroxy-5-deazariboflavin <=> GMP + Dehydro coenzyme F420-0 (R12648, EC 2.7.8.28). Catalysed by LPPG:FO 2-phospho-L-lactate transferase: cofD.
  Dehydro coenzyme F420-0 <=> Coenzyme F420-0. Coenzyme F420-0 + FMN <=> Dehydro coenzyme F420-0 + Reduced FMN (R12720, EC 1.3.8.17). Catalysed by dehydro coenzyme F420 reductase / coenzyme F420-0:L-glutamate ligase / coenzyme F420-1:gamma-L-glutamate ligase: cofE.
  Oxaloacetate <=> L-Aspartate. L-Aspartate + H2O + Oxygen <=> Oxaloacetate + Ammonia + Hydrogen peroxide (R00357, EC 1.4.3.16). Catalysed by L-aspartate oxidase: nadB.
  2-Oxoglutarate <=> Succinyl-CoA. 2-Oxoglutarate + CoA + NAD+ <=> Succinyl-CoA + CO2 + NADH + H+ (R08549, EC 1.2.1.105). Catalysed by dihydrolipoyl dehydrogenase: lpdA; multifunctional 2-oxoglutarate metabolism enzyme: KV394_11735.
  D-Glutamate <=> D-Glutamine. D-Glutamine + H2O <=> D-Glutamate + Ammonia (R01579, EC 3.5.1.2). Catalysed by glutaminase: glsA; phosphoribosylformylglycinamidine synthase subunit PurQ / glutaminase: purQ.
  2-Methylprop-2-enoyl-CoA <=> (S)-3-Hydroxyisobutyryl-CoA. 2-Methylprop-2-enoyl-CoA + H2O <=> (S)-3-Hydroxyisobutyryl-CoA (R04224, EC 4.2.1.17). Catalysed by enoyl-CoA hydratase: KV394_02900.
  (S)-3-Hydroxyisobutyrate <=> (S)-Methylmalonate semialdehyde. (S)-3-Hydroxyisobutyrate + NAD+ <=> (S)-Methylmalonate semialdehyde + NADH + H+ (R05066, EC 1.1.1.31). Catalysed by 3-hydroxyisobutyrate dehydrogenase: mmsB (KV394_02905).
  (S)-Methylmalonate semialdehyde <=> Methylmalonate. (S)-Methylmalonate semialdehyde + NAD+ + H2O <=> Methylmalonate + NADH + H+ (R03869, EC 1.2.1.3). Catalysed by aldehyde dehydrogenase (NAD+): KV394_15375.
  (S)-Methylmalonate semialdehyde <=> L-3-Aminoisobutanoate. L-3-Aminoisobutanoate + 2-Oxoglutarate <=> (S)-Methylmalonate semialdehyde + L-Glutamate (R04188, EC 2.6.1.22). Catalysed by 4-aminobutyrate aminotransferase / (S)-3-amino-2-methylpropionate transaminase / 5-aminovalerate transaminase: gabT.
  2-Methylpropanoyl-CoA <=> [Dihydrolipoyllysine-residue (2-methylpropanoyl)transferase] S-(2-methylpropanoyl)dihydrolipoyllysine. 2-Methylpropanoyl-CoA + Enzyme N6-(dihydrolipoyl)lysine <=> CoA + [Dihydrolipoyllysine-residue (2-methylpropanoyl)transferase] S-(2-methylpropanoyl)dihydrolipoyllysine (R02662, EC 2.3.1.168). Catalysed by 2-oxoisovalerate dehydrogenase E2 component (dihydrolipoyl transacylase): KV394_04385.
  Itaconate <=> Itaconyl-CoA. ATP + Itaconate + CoA <=> ADP + Orthophosphate + Itaconyl-CoA (R02404, EC 6.2.1.5). Catalysed by succinyl-CoA synthetase alpha subunit: sucD; succinyl-CoA synthetase beta subunit: sucC.
  2-Deoxy-5-keto-D-gluconic acid 6-phosphate <=> 2-Deoxy-5-keto-D-gluconic acid. 2-Deoxy-5-keto-D-gluconic acid + ATP <=> 2-Deoxy-5-keto-D-gluconic acid 6-phosphate + ADP (R05661, EC 2.7.1.92). Catalysed by 5-dehydro-2-deoxygluconokinase: iolC (KV394_03285).
  GDP <=> GTP. GTP + Pyruvate <=> GDP + Phosphoenolpyruvate (R00430, EC 2.7.1.40). Catalysed by pyruvate kinase: pyk.
  Guanine <=> GMP. GMP + Diphosphate <=> Guanine + 5-Phospho-alpha-D-ribose 1-diphosphate (R01229, EC 2.4.2.8). Catalysed by hypoxanthine phosphoribosyltransferase: hpt (KV394_08090).
  Xanthine <=> Xanthosine 5'-phosphate. Xanthosine 5'-phosphate + Diphosphate <=> Xanthine + 5-Phospho-alpha-D-ribose 1-diphosphate (R02142, EC 2.4.2.8). Catalysed by hypoxanthine phosphoribosyltransferase: hpt.
  Xanthosine 5'-phosphate <=> Xanthosine. Xanthosine 5'-phosphate + H2O <=> Xanthosine + Orthophosphate (R02719, EC 3.1.3.5). Catalysed by 5'-nucleotidase: KV394_03610.
  Xanthosine <=> Xanthine. Xanthosine + Orthophosphate <=> Xanthine + alpha-D-Ribose 1-phosphate (R02297, EC 2.4.2.1). Catalysed by purine-nucleoside phosphorylase: KV394_16585.
  dGTP <=> dGMP. dGTP + H2O <=> dGMP + Diphosphate (R01855, EC 3.6.1.-). Catalysed by XTP/dITP diphosphohydrolase: rdgB (KV394_16485).
  Deoxyguanosine <=> dGMP. dGMP + H2O <=> Deoxyguanosine + Orthophosphate (R01968, EC 3.1.3.5). Catalysed by 5'-nucleotidase: KV394_03610.
  Deoxyguanosine <=> Guanine. Deoxyguanosine + Orthophosphate <=> Guanine + 2-Deoxy-D-ribose 1-phosphate (R01969, EC 2.4.2.1). Catalysed by purine-nucleoside phosphorylase: KV394_16585.
  Tetrahydrofolate <=> 10-Formyltetrahydrofolate. 10-Formyltetrahydrofolate + H2O <=> Formate + Tetrahydrofolate (R00944, EC 3.5.1.10). Catalysed by formyltetrahydrofolate deformylase: purU (KV394_01600).
  Tetrahydrofolate <=> 10-Formyltetrahydrofolate. L-Methionyl-tRNA + 10-Formyltetrahydrofolate <=> Tetrahydrofolate + N-Formylmethionyl-tRNA (R03940, EC 2.1.2.9). Catalysed by methionyl-tRNA formyltransferase: fmt (KV394_13845).
  Tetrahydrofolate <=> 5,10-Methenyltetrahydrofolate. 5'-Phosphoribosylglycinamide + 5,10-Methenyltetrahydrofolate + H2O <=> 5'-Phosphoribosyl-N-formylglycinamide + Tetrahydrofolate (R04326, EC 2.1.2.2). Catalysed by phosphoribosylglycinamide formyltransferase 1: purN.
  Adenosine <=> Adenine. Adenosine + Orthophosphate <=> Adenine + alpha-D-Ribose 1-phosphate (R01561, EC 2.4.2.1). Catalysed by purine-nucleoside phosphorylase: KV394_16585.
  dATP <=> dADP. dATP + Pyruvate <=> dADP + Phosphoenolpyruvate (R01138, EC 2.7.1.40). Catalysed by pyruvate kinase: pyk.
  dAMP <=> Deoxyadenosine. dAMP + H2O <=> Deoxyadenosine + Orthophosphate (R02088, EC 3.1.3.5). Catalysed by 5'-nucleotidase: KV394_03610.
  Deoxyadenosine <=> Deoxyinosine. Deoxyadenosine + H2O <=> Deoxyinosine + Ammonia (R02556, EC 3.5.4.4). Catalysed by adenosine deaminase: KV394_16665.
  Deoxyadenosine <=> Adenine. Deoxyadenosine + Orthophosphate <=> Adenine + 2-Deoxy-D-ribose 1-phosphate (R02557, EC 2.4.2.1). Catalysed by purine-nucleoside phosphorylase: KV394_16585.
  Hypoxanthine <=> Deoxyinosine. Deoxyinosine + Orthophosphate <=> Hypoxanthine + 2-Deoxy-D-ribose 1-phosphate (R02748, EC 2.4.2.1). Catalysed by purine-nucleoside phosphorylase: KV394_16585.
  IMP <=> Hypoxanthine. IMP + Diphosphate <=> Hypoxanthine + 5-Phospho-alpha-D-ribose 1-diphosphate (R01132, EC 2.4.2.8). Catalysed by hypoxanthine phosphoribosyltransferase: hpt.
  Dimethylallyl diphosphate <=> tRNA containing 6-isopentenyladenosine. Dimethylallyl diphosphate + tRNA adenine <=> Diphosphate + tRNA containing 6-isopentenyladenosine (R01122, EC 2.5.1.75). Catalysed by tRNA dimethylallyltransferase: miaA (KV394_12585).
  3-Methyl-2-oxobutanoic acid <=> L-Valine. L-Valine + Pyruvate <=> 3-Methyl-2-oxobutanoic acid + L-Alanine (R01215, EC 2.6.1.66). Catalysed by alanine-synthesizing transaminase: KV394_01845, KV394_11660.
  3-Methyl-2-oxobutanoic acid <=> [Dihydrolipoyllysine-residue (2-methylpropanoyl)transferase] S-(2-methylpropanoyl)dihydrolipoyllysine. 3-Methyl-2-oxobutanoic acid + Enzyme N6-(lipoyl)lysine <=> [Dihydrolipoyllysine-residue (2-methylpropanoyl)transferase] S-(2-methylpropanoyl)dihydrolipoyllysine + CO2 (R01701, EC 1.2.4.4). Catalysed by 2-oxoisovalerate dehydrogenase E1 component subunit beta: KV394_13500.
  2-Oxobutanoate <=> 2-(alpha-Hydroxypropyl)thiamine diphosphate. 2-Oxobutanoate + Thiamin diphosphate <=> 2-(alpha-Hydroxypropyl)thiamine diphosphate + CO2 (R10996, EC 1.2.4.4). Catalysed by 2-oxoisovalerate dehydrogenase E1 component subunit beta: KV394_13500.
  2-(alpha-Hydroxypropyl)thiamine diphosphate <=> Enzyme N6-(S-propyldihydrolipoyl)lysine. 2-(alpha-Hydroxypropyl)thiamine diphosphate + Enzyme N6-(lipoyl)lysine <=> Enzyme N6-(S-propyldihydrolipoyl)lysine + Thiamin diphosphate (R10997, EC 1.2.4.4). Catalysed by 2-oxoisovalerate dehydrogenase E1 component subunit beta: KV394_13500.
  (S)-3-Methyl-2-oxopentanoic acid <=> [Dihydrolipoyllysine-residue (2-methylpropanoyl)transferase] S-(2-methylbutanoyl)dihydrolipoyllysine. (S)-3-Methyl-2-oxopentanoic acid + Enzyme N6-(lipoyl)lysine <=> [Dihydrolipoyllysine-residue (2-methylpropanoyl)transferase] S-(2-methylbutanoyl)dihydrolipoyllysine + CO2 (R04225, EC 1.2.4.4). Catalysed by 2-oxoisovalerate dehydrogenase E1 component subunit beta: KV394_13500.
  (S)-2-Methylbutanoyl-CoA <=> [Dihydrolipoyllysine-residue (2-methylpropanoyl)transferase] S-(2-methylbutanoyl)dihydrolipoyllysine. (S)-2-Methylbutanoyl-CoA + Enzyme N6-(dihydrolipoyl)lysine <=> CoA + [Dihydrolipoyllysine-residue (2-methylpropanoyl)transferase] S-(2-methylbutanoyl)dihydrolipoyllysine (R03174, EC 2.3.1.168). Catalysed by 2-oxoisovalerate dehydrogenase E2 component (dihydrolipoyl transacylase): KV394_04385.
  beta-D-Glucose <=> beta-D-Glucose 6-phosphate. ATP + beta-D-Glucose <=> ADP + beta-D-Glucose 6-phosphate (R01600, EC 2.7.1.2). Catalysed by glucokinase: KV394_12765.
  CTP <=> CMP. CTP + H2O <=> CMP + Diphosphate (R00515, EC 3.6.1.-). Catalysed by nucleoside triphosphate pyrophosphatase: KV394_16570.
  CMP <=> Cytidine. CMP + H2O <=> Cytidine + Orthophosphate (R00511, EC 3.1.3.5). Catalysed by 5'-nucleotidase: KV394_03610.
  CDP <=> CMP. ATP + CMP <=> ADP + CDP (R00512, EC 2.7.4.25). Catalysed by CMP/dCMP kinase: cmk (KV394_16045).
  dCTP <=> dUTP. dCTP + H2O <=> dUTP + Ammonia (R02325, EC 3.5.4.13). Catalysed by dCTP deaminase: dcd (KV394_04090).
  dUDP <=> dUMP. ATP + dUMP <=> ADP + dUDP (R02098, EC 2.7.4.9). Catalysed by dTMP kinase: tmk.
  Chitobiose <=> N-Acetyl-D-glucosamine. Chitobiose + H2O <=> 2 N-Acetyl-D-glucosamine (R00022, EC 3.2.1.52). Catalysed by beta-N-acetylhexosaminidase: KV394_09025.
  Uroporphyrinogen I <=> Coproporphyrinogen I. Uroporphyrinogen I <=> Coproporphyrinogen I + 4 CO2 (R04972, EC 4.1.1.37). Catalysed by uroporphyrinogen decarboxylase: hemE.
  Hydroxyproline <=> L-1-Pyrroline-3-hydroxy-5-carboxylate. Hydroxyproline + NAD+ <=> L-1-Pyrroline-3-hydroxy-5-carboxylate + NADH + H+ (R03291, EC 1.5.1.2). Catalysed by pyrroline-5-carboxylate reductase: proC.
  Hydroxyproline <=> L-1-Pyrroline-3-hydroxy-5-carboxylate. Hydroxyproline + NADP+ <=> L-1-Pyrroline-3-hydroxy-5-carboxylate + NADPH + H+ (R03293, EC 1.5.1.2). Catalysed by pyrroline-5-carboxylate reductase: proC.
  alpha-D-Ribose 1-phosphate <=> D-Ribose 5-phosphate (R01057, EC 5.4.2.2). Catalysed by phosphoglucomutase: pgm.
  UMP <=> UTP. UTP + H2O <=> UMP + Diphosphate (R00662, EC 3.6.1.-). Catalysed by nucleoside triphosphate pyrophosphatase: KV394_16570.
  UMP <=> Uridine. UMP + H2O <=> Uridine + Orthophosphate (R00963, EC 3.1.3.5). Catalysed by 5'-nucleotidase: KV394_03610.
  UMP <=> Uracil. UMP + Diphosphate <=> Uracil + 5-Phospho-alpha-D-ribose 1-diphosphate (R00966, EC 2.4.2.9). Catalysed by uracil phosphoribosyltransferase: upp (KV394_08720); pyrimidine operon attenuation protein / uracil phosphoribosyltransferase: pyrR (KV394_13900).
  Thiamin diphosphate <=> Thiamin monophosphate. Thiamin diphosphate + H2O <=> Thiamin monophosphate + Orthophosphate (R00615, EC 3.6.1.-). Catalysed by ribosome biogenesis GTPase / thiamine phosphate phosphatase: rsgA.
  3D-3,5/4-Trihydroxycyclohexane-1,2-dione <=> 5-Deoxy-D-glucuronate. 3D-3,5/4-Trihydroxycyclohexane-1,2-dione + H2O <=> 5-Deoxy-D-glucuronate (R08603, EC 3.7.1.22). Catalysed by 3D-(3,5/4)-trihydroxycyclohexane-1,2-dione acylhydrolase (decyclizing): iolD (KV394_03265).
  Links Ubiquinol and Ubiquinone. 2 Ubiquinol + Oxygen + 4 H+ <=> 2 Ubiquinone + 2 H2O + 4 H+ (R11325, EC 7.1.1.7). Catalysed by cytochrome bd ubiquinol oxidase subunit II: cydB (KV394_02300).
  UDP-N-acetylmuramoyl-L-alanyl-D-glutamyl-6-carboxy-L-lysyl-D-alanyl-D-alanine <=> Undecaprenyl-diphospho-N-acetylmuramoyl-L-alanyl-D-glutamyl-meso-2,6-diaminopimeloyl-D-alanyl-D-alanine. UDP-N-acetylmuramoyl-L-alanyl-D-glutamyl-6-carboxy-L-lysyl-D-alanyl-D-alanine + di-trans,poly-cis-Undecaprenyl phosphate <=> UMP + Undecaprenyl-diphospho-N-acetylmuramoyl-L-alanyl-D-glutamyl-meso-2,6-diaminopimeloyl-D-alanyl-D-alanine (R05630, EC 2.7.8.13). Catalysed by phospho-N-acetylmuramoyl-pentapeptide-transferase: mraY (KV394_15755).
  Sucrose <=> D-Glucose + D-Fructose. Sucrose + H2O <=> D-Fructose + D-Glucose (R00801, EC 3.2.1.20). Catalysed by alpha-glucosidase: KV394_07175.
  alpha,alpha'-Trehalose 6-phosphate <=> alpha,alpha-Trehalose. alpha,alpha'-Trehalose 6-phosphate + H2O <=> alpha,alpha-Trehalose + Orthophosphate (R02778, EC 3.1.3.12). Catalysed by trehalose 6-phosphate phosphatase: otsB (KV394_12715).
  D-Glucuronolactone <=> D-Glucarate. D-Glucuronolactone + NAD+ + 2 H2O <=> D-Glucarate + NADH + H+ (R02957, EC 1.2.1.3). Catalysed by aldehyde dehydrogenase (NAD+): KV394_15375.
  L-Xylulose <=> L-Xylulose 1-phosphate. ATP + L-Xylulose <=> ADP + L-Xylulose 1-phosphate (R01902, EC 2.7.1.5). Catalysed by rhamnulokinase: KV394_08210.
  Indole-3-acetaldehyde <=> Indole-3-acetate. Indole-3-acetaldehyde + NAD+ + H2O <=> Indole-3-acetate + NADH + H+ (R02678, EC 1.2.1.3). Catalysed by aldehyde dehydrogenase (NAD+): KV394_15375.
  Phenylacetyl-CoA <=> Phenylacetic acid. Phenylacetyl-CoA + H2O <=> Phenylacetic acid + CoA (R09840, EC 3.1.2.-). Catalysed by acyl-CoA thioesterase: paaI (KV394_10170).
  Nicotinate D-ribonucleotide <=> Deamino-NAD+. Deamino-NAD+ + H2O <=> AMP + Nicotinate D-ribonucleotide (R03004, EC 3.6.1.22). Catalysed by NAD+ diphosphatase: nudC (KV394_11240).
  Nicotinate D-ribonucleotide <=> Nicotinate D-ribonucleoside. Nicotinate D-ribonucleotide + H2O <=> Nicotinate D-ribonucleoside + Orthophosphate (R03346, EC 3.1.3.5). Catalysed by 5'-nucleotidase: KV394_03610.
  Nicotinate D-ribonucleoside <=> Nicotinate. Nicotinate D-ribonucleoside + Orthophosphate <=> Nicotinate + alpha-D-Ribose 1-phosphate + H+ (R02295, EC 2.4.2.1). Catalysed by purine-nucleoside phosphorylase: KV394_16585.
  dGDP <=> dGTP. dGTP + Pyruvate <=> dGDP + Phosphoenolpyruvate (R01858, EC 2.7.1.40). Catalysed by pyruvate kinase: pyk.
  dGDP <=> dGMP. ATP + dGMP <=> ADP + dGDP (R02090, EC 2.7.4.8). Catalysed by guanylate kinase: gmk.
  dCDP <=> dCMP. ATP + dCMP <=> ADP + dCDP (R01665, EC 2.7.4.25). Catalysed by CMP/dCMP kinase: cmk.
  Links Enzyme N6-(lipoyl)lysine + 4-Methyl-2-oxopentanoate and [Dihydrolipoyllysine-residue (2-methylpropanoyl)transferase] S-(3-methylbutanoyl)dihydrolipoyllysine. 4-Methyl-2-oxopentanoate + Enzyme N6-(lipoyl)lysine <=> [Dihydrolipoyllysine-residue (2-methylpropanoyl)transferase] S-(3-methylbutanoyl)dihydrolipoyllysine + CO2 (R01702, EC 1.2.4.4). Catalysed by 2-oxoisovalerate dehydrogenase E1 component subunit beta: KV394_13500.
  L-Alanine <=> Pyruvate. L-Alanine + NAD+ + H2O <=> Pyruvate + Ammonia + NADH + H+ (R00396, EC 1.4.1.1). Catalysed by alanine dehydrogenase: ald (KV394_00990).
  L-Alanine <=> D-Alanine (R00401, EC 5.1.1.1). Catalysed by alanine racemase: alr (KV394_06795).
  Indole <=> L-Tryptophan. L-Serine + Indole <=> L-Tryptophan + H2O (R00674, EC 4.2.1.20). Catalysed by tryptophan synthase alpha chain: trpA.
  Pyridoxamine phosphate <=> Pyridoxamine. ATP + Pyridoxamine <=> ADP + Pyridoxamine phosphate (R02493, EC 2.7.1.35). Catalysed by pyridoxine kinase: pdxY.
  D-Gluconic acid <=> 6-Phospho-D-gluconate. ATP + D-Gluconic acid <=> ADP + 6-Phospho-D-gluconate (R01737, EC 2.7.1.12). Catalysed by gluconokinase: KV394_16760.
  O-Phospho-L-serine <=> L-Cysteine. O-Phospho-L-serine + Hydrogen sulfide <=> L-Cysteine + Orthophosphate (R07274, EC 2.5.1.47). Catalysed by cysteine synthase: cysK.
  Thymine <=> Thymidine. Thymidine + Orthophosphate <=> Thymine + 2-Deoxy-D-ribose 1-phosphate (R01570, EC 2.4.2.4). Catalysed by thymidine phosphorylase: KV394_16670.
  dTTP <=> dTMP. dTTP + H2O <=> dTMP + Diphosphate (R11323, EC 3.6.1.-). Catalysed by nucleoside triphosphate pyrophosphatase: KV394_16570.
  Thymidine <=> dTMP. dTMP + H2O <=> Thymidine + Orthophosphate (R01569, EC 3.1.3.5). Catalysed by 5'-nucleotidase: KV394_03610.
  HCO3- <=> CO2. HCO3- + H+ <=> CO2 + H2O (R10092, EC 4.2.1.1). Catalysed by carbonic anhydrase: KV394_16910.
  ADP-glucose <=> alpha-Maltose 1-phosphate. ADP-glucose + D-Glucose 1-phosphate <=> ADP + alpha-Maltose 1-phosphate (R11530, EC 2.4.1.342). Catalysed by alpha-maltose-1-phosphate synthase: glgA (KV394_14630).
  Maltose <=> D-Glucose. Maltose + H2O <=> 2 D-Glucose (R00028, EC 3.2.1.20). Catalysed by alpha-glucosidase: KV394_07175.
  Propanoate <=> Propanoyl-CoA. ATP + Propanoate + CoA <=> AMP + Diphosphate + Propanoyl-CoA (R00925, EC 6.2.1.1). Catalysed by acetyl-CoA synthetase: acs.
  Glycerone <=> Glycerone phosphate. Phosphoenolpyruvate + Glycerone <=> Pyruvate + Glycerone phosphate (R01012, EC 2.7.1.121). Catalysed by phosphoenolpyruvate---glycerone phosphotransferase subunit DhaK: dhaK (KV394_10150); phosphoenolpyruvate---glycerone phosphotransferase subunit DhaL: dhaL (KV394_10155).
  4-Aminobutyraldehyde <=> 4-Aminobutanoate. 4-Aminobutyraldehyde + NADP+ + H2O <=> 4-Aminobutanoate + NADPH + H+ (R01986, EC 1.2.1.3). Catalysed by aldehyde dehydrogenase (NAD+): KV394_15375.
  4-Aminobutyraldehyde <=> 4-Aminobutanoate. 4-Aminobutyraldehyde + NAD+ + H2O <=> 4-Aminobutanoate + NADH + H+ (R02549, EC 1.2.1.3). Catalysed by aldehyde dehydrogenase (NAD+): KV394_15375.
  sn-Glycerol 3-phosphate <=> Glycerol. ATP + Glycerol <=> ADP + sn-Glycerol 3-phosphate (R00847, EC 2.7.1.30). Catalysed by glycerol kinase: glpK (KV394_13090).
  N-Acetyl-D-glucosamine 6-phosphate <=> N-Acetylmuramic acid 6-phosphate. (R)-Lactate + N-Acetyl-D-glucosamine 6-phosphate <=> N-Acetylmuramic acid 6-phosphate + H2O (R08555, EC 4.2.1.126). Catalysed by N-acetylmuramic acid 6-phosphate etherase: murQ (KV394_03640), murQ (KV394_10365).
  Taurocholate <=> Cholic acid. Taurocholate + H2O <=> Cholic acid + Taurine (R02797, EC 3.5.1.24). Catalysed by choloylglycine hydrolase: KV394_06010.
  Glycocholate <=> Cholic acid. Glycocholate + H2O <=> Cholic acid + Glycine (R05835, EC 3.5.1.24). Catalysed by choloylglycine hydrolase: KV394_06010.
  CDP-diacylglycerol <=> Phosphatidylglycerophosphate. CDP-diacylglycerol + sn-Glycerol 3-phosphate <=> CMP + Phosphatidylglycerophosphate (R01801, EC 2.7.8.5). Catalysed by CDP-diacylglycerol---glycerol-3-phosphate 3-phosphatidyltransferase: pgsA (KV394_12550).
  Cardiolipin <=> Phosphatidylglycerol. 2 Phosphatidylglycerol <=> Cardiolipin + Glycerol (R07390, EC 2.7.8.-). Catalysed by cardiolipin synthase A/B: cls (KV394_08160).
  D-Glucose 6-phosphate <=> D-Glucose. ATP + D-Glucose <=> ADP + D-Glucose 6-phosphate (R00299, EC 2.7.1.2). Catalysed by glucokinase: KV394_12765.
  D-Ornithine <=> D-Arginine. D-Arginine + H2O <=> D-Ornithine + Urea (R02458, EC 3.5.3.10). Catalysed by guanidinobutyrase / D-arginase: speB (KV394_04010).
  Cys-Gly <=> Glycine + L-Cysteine. Cys-Gly + H2O <=> L-Cysteine + Glycine (R00899, EC 3.4.11.1, 3.4.11.2). Catalysed by leucyl aminopeptidase: KV394_14415; aminopeptidase N: pepN (KV394_12895), pepN (KV394_13420).
  R-S-Cysteinylglycine <=> S-Substituted L-cysteine. R-S-Cysteinylglycine + H2O <=> S-Substituted L-cysteine + Glycine (R04951, EC 3.4.11.1, 3.4.11.2). Catalysed by leucyl aminopeptidase: KV394_14415; aminopeptidase N: pepN.
  Glutathione disulfide <=> Glutathione. Hydrogen peroxide + 2 Glutathione <=> Glutathione disulfide + 2 H2O (R00274, EC 1.11.1.9). Catalysed by glutathione peroxidase: KV394_14840.
  Peptide <=> L-Proline. Peptide + H2O <=> L-Proline + Peptide (R00135, EC 3.4.11.5). Catalysed by proline iminopeptidase: pip (KV394_07800).
  ITP <=> IMP. ITP + H2O <=> IMP + Diphosphate (R00720, EC 3.6.1.66). Catalysed by XTP/dITP diphosphohydrolase: rdgB.
  ITP <=> IDP. ATP + IDP <=> ADP + ITP (R00722, EC 2.7.4.6). Catalysed by nucleoside-diphosphate kinase: ndk.
  Mannitol <=> D-Fructose. Mannitol + NAD+ <=> D-Fructose + NADH + H+ (R00868, EC 1.1.1.67). Catalysed by mannitol 2-dehydrogenase: KV394_08315.
  D-Ribose <=> D-Ribose 5-phosphate. ATP + D-Ribose <=> ADP + D-Ribose 5-phosphate (R01051, EC 2.7.1.15). Catalysed by ribokinase: KV394_03160.
  ADP-ribose <=> D-Ribose 5-phosphate. ADP-ribose + H2O <=> AMP + D-Ribose 5-phosphate (R01054, EC 3.6.1.13, 3.6.1.-). Catalysed by ADP-ribose diphosphatase: KV394_11495.
  Butanal <=> Butanoyl-CoA. Butanal + CoA + NAD+ <=> Butanoyl-CoA + NADH + H+ (R01172, EC 1.2.1.10). Catalysed by acetaldehyde dehydrogenase: KV394_04955.
  Deoxycytidine <=> dCMP. dCMP + H2O <=> Deoxycytidine + Orthophosphate (R01664, EC 3.1.3.5). Catalysed by 5'-nucleotidase: KV394_03610.
  Imidazole-4-acetaldehyde <=> Imidazole-4-acetate. Imidazole-4-acetaldehyde + NAD+ + H2O <=> Imidazole-4-acetate + NADH + H+ (R04065, EC 1.2.1.3). Catalysed by aldehyde dehydrogenase (NAD+): KV394_15375.
  Mannitol <=> D-Mannitol 1-phosphate. D-Mannitol 1-phosphate + H2O <=> Mannitol + Orthophosphate (R02167, EC 3.1.3.22). Catalysed by mannitol-1-/sugar-/sorbitol-6-phosphatase: KV394_08300.
  (S)-Lactaldehyde <=> (S)-Lactate. (S)-Lactaldehyde + NAD+ + H2O <=> (S)-Lactate + NADH + H+ (R01446, EC 1.2.1.22). Catalysed by lactaldehyde dehydrogenase / glycolaldehyde dehydrogenase: KV394_06855.
  Nicotinamide-beta-riboside <=> Nicotinamide. Nicotinamide-beta-riboside + Orthophosphate <=> Nicotinamide + alpha-D-Ribose 1-phosphate (R02294, EC 2.4.2.1). Catalysed by purine-nucleoside phosphorylase: KV394_16585.
  Nicotinamide-beta-riboside <=> Nicotinamide D-ribonucleotide. Nicotinamide D-ribonucleotide + H2O <=> Nicotinamide-beta-riboside + Orthophosphate (R02323, EC 3.1.3.5). Catalysed by 5'-nucleotidase: KV394_03610.
  Nicotinamide D-ribonucleotide <=> NAD+. NAD+ + H2O <=> AMP + Nicotinamide D-ribonucleotide (R00103, EC 3.6.1.22). Catalysed by NAD+ diphosphatase: nudC.
  Nicotinamide D-ribonucleotide <=> NAD+. ATP + Nicotinamide D-ribonucleotide <=> Diphosphate + NAD+ (R00137, EC 2.7.7.18). Catalysed by nicotinate-nucleotide adenylyltransferase: nadD.
  L-Rhamnose <=> L-Rhamnulose (R02437, EC 5.3.1.14). Catalysed by L-rhamnose isomerase / sugar isomerase: rhaI (KV394_08335).
  L-Rhamnulose <=> L-Rhamnulose 1-phosphate. ATP + L-Rhamnulose <=> ADP + L-Rhamnulose 1-phosphate (R03014, EC 2.7.1.5). Catalysed by rhamnulokinase: KV394_08210.
  Deoxyuridine <=> dUMP. dUMP + H2O <=> Deoxyuridine + Orthophosphate (R02102, EC 3.1.3.5). Catalysed by 5'-nucleotidase: KV394_03610.
  Deoxyuridine <=> Uracil. Deoxyuridine + Orthophosphate <=> Uracil + 2-Deoxy-D-ribose 1-phosphate (R02484, EC 2.4.2.4, 2.4.2.1). Catalysed by thymidine phosphorylase: KV394_16670; purine-nucleoside phosphorylase: KV394_16585.
  2-Deoxy-D-ribose 5-phosphate <=> D-Glyceraldehyde 3-phosphate. 2-Deoxy-D-ribose 5-phosphate <=> D-Glyceraldehyde 3-phosphate + Acetaldehyde (R01066, EC 4.1.2.4). Catalysed by deoxyribose-phosphate aldolase: deoC (KV394_15380).
  2-Deoxy-D-ribose 5-phosphate <=> Deoxyribose. 2-Deoxy-D-ribose 5-phosphate + ADP <=> Deoxyribose + ATP (R02750, EC 2.7.1.15). Catalysed by ribokinase: KV394_03160.
  UDP-N-acetylmuramoyl-L-alanine <=> UDP-N-acetylmuramoyl-L-alanyl-D-glutamate. ATP + UDP-N-acetylmuramoyl-L-alanine + D-Glutamate <=> ADP + Orthophosphate + UDP-N-acetylmuramoyl-L-alanyl-D-glutamate (R02783, EC 6.3.2.9). Catalysed by UDP-N-acetylmuramoylalanine--D-glutamate ligase: murD (KV394_15750).
  UDPMurNAc(oyl-L-Ala-D-gamma-Glu-L-Lys-D-Ala-D-Ala) <=> MurAc(oyl-L-Ala-D-gamma-Glu-L-Lys-D-Ala-D-Ala)-diphospho-undecaprenol. UDPMurNAc(oyl-L-Ala-D-gamma-Glu-L-Lys-D-Ala-D-Ala) + di-trans,poly-cis-Undecaprenyl phosphate <=> UMP + MurAc(oyl-L-Ala-D-gamma-Glu-L-Lys-D-Ala-D-Ala)-diphospho-undecaprenol (R05629, EC 2.7.8.13). Catalysed by phospho-N-acetylmuramoyl-pentapeptide-transferase: mraY.
  XTP <=> Xanthosine 5'-phosphate. XTP + H2O <=> Xanthosine 5'-phosphate + Diphosphate (R02720, EC 3.6.1.66). Catalysed by XTP/dITP diphosphohydrolase: rdgB.
  Pantetheine <=> Pantetheine 4'-phosphate. ATP + Pantetheine <=> ADP + Pantetheine 4'-phosphate (R02971, EC 2.7.1.33). Catalysed by type I pantothenate kinase: coaA.
  UDP-N-acetylmuramoyl-L-alanine <=> UDP-N-acetylmuramate. ATP + UDP-N-acetylmuramate + L-Alanine <=> ADP + Orthophosphate + UDP-N-acetylmuramoyl-L-alanine (R03193, EC 6.3.2.8). Catalysed by UDP-N-acetylmuramate--alanine ligase: murC (KV394_15735).
  4-Trimethylammoniobutanal <=> 4-Trimethylammoniobutanoate. 4-Trimethylammoniobutanal + NAD+ + H2O <=> 4-Trimethylammoniobutanoate + NADH + H+ (R03283, EC 1.2.1.3). Catalysed by aldehyde dehydrogenase (NAD+): KV394_15375.
  Carbamate <=> Carbamoyl phosphate. ATP + Carbamate <=> ADP + Carbamoyl phosphate (R01395, EC 6.3.5.5). Catalysed by carbamoyl-phosphate synthase small subunit: carA.
  D-Allose 6-phosphate <=> D-Allulose 6-phosphate (R09030, EC 5.3.1.6). Catalysed by ribose 5-phosphate isomerase B: KV394_13430.
  Glutaminyl-tRNA <=> L-Glutamyl-tRNA(Gln). Glutaminyl-tRNA + L-Glutamate + Orthophosphate + ADP <=> L-Glutamyl-tRNA(Gln) + L-Glutamine + ATP + H2O (R03905, EC 6.3.5.7). Catalysed by aspartyl-tRNA(Asn)/glutamyl-tRNA(Gln) amidotransferase subunit A: gatA (KV394_13310); aspartyl-tRNA(Asn)/glutamyl-tRNA(Gln) amidotransferase subunit B: gatB (KV394_13315); aspartyl-tRNA(Asn)/glutamyl-tRNA(Gln) amidotransferase subunit C: gatC (KV394_13305).
  3-Hydroxyisovaleryl-CoA <=> 3-Methylcrotonyl-CoA. 3-Hydroxyisovaleryl-CoA <=> 3-Methylcrotonyl-CoA + H2O (R04137, EC 4.2.1.17). Catalysed by enoyl-CoA hydratase: KV394_02900.
  (2S,3S)-3-Hydroxy-2-methylbutanoyl-CoA <=> 2-Methylbut-2-enoyl-CoA. (2S,3S)-3-Hydroxy-2-methylbutanoyl-CoA <=> 2-Methylbut-2-enoyl-CoA + H2O (R04204, EC 4.2.1.17). Catalysed by enoyl-CoA hydratase: KV394_02900.
  5-Hydroxyindoleacetaldehyde <=> 5-Hydroxyindoleacetate. 5-Hydroxyindoleacetaldehyde + NAD+ + H2O <=> 5-Hydroxyindoleacetate + H+ + NADH (R04903, EC 1.2.1.3). Catalysed by aldehyde dehydrogenase (NAD+): KV394_15375.
  Selenohomocysteine <=> L-Selenomethionine. Selenohomocysteine + 5-Methyltetrahydropteroyltri-L-glutamate <=> L-Selenomethionine + Tetrahydropteroyltri-L-glutamate (R09365, EC 2.1.1.14). Catalysed by 5-methyltetrahydropteroyltriglutamate--homocysteine methyltransferase: metE.
  L-Selenomethionine <=> Selenomethionyl-tRNA(Met). ATP + L-Selenomethionine + tRNA(Met) <=> AMP + Diphosphate + Selenomethionyl-tRNA(Met) (R04773, EC 6.1.1.10). Catalysed by methionyl-tRNA synthetase: metG (KV394_16930).
  trans-3-Chloroacrylic acid <=> trans-3-Chloroallyl aldehyde. trans-3-Chloroallyl aldehyde + H2O <=> trans-3-Chloroacrylic acid + 2 H+ (R05237, EC 1.2.1.3). Catalysed by aldehyde dehydrogenase (NAD+): KV394_15375.
  cis-3-Chloroacrylic acid <=> cis-3-Chloroallyl aldehyde. cis-3-Chloroallyl aldehyde + H2O <=> cis-3-Chloroacrylic acid + 2 H+ (R05238, EC 1.2.1.3). Catalysed by aldehyde dehydrogenase (NAD+): KV394_15375.
  Chloroacetic acid <=> Chloroacetaldehyde. Chloroacetaldehyde + NAD+ + H2O <=> Chloroacetic acid + NADH + H+ (R05286, EC 1.2.1.3). Catalysed by aldehyde dehydrogenase (NAD+): KV394_15375.

## Other genes on the map
  atpB (KV394_12125): F-type H+-transporting ATPase subunit a [K02108]
  atpE (KV394_12130): F-type H+-transporting ATPase subunit c [K02110]
  atpA (KV394_12145): F-type H+/Na+-transporting ATPase subunit alpha [K02111; EC 7.1.2.2, 7.2.2.1]
  atpD (KV394_12155): F-type H+/Na+-transporting ATPase subunit beta [K02112; EC 7.1.2.2, 7.2.2.1]
  KV394_12160: F0F1 ATP synthase subunit epsilon [K02114]
  KV394_12150: F0F1 ATP synthase subunit gamma [K02115]
  ctaD (KV394_15630): cytochrome c oxidase subunit I [K02274; EC 7.1.1.9]
  coxB (KV394_15635): cytochrome c oxidase subunit II [K02275; EC 7.1.1.9]
  nagB (KV394_09960): glucosamine-6-phosphate deaminase [K02564; EC 3.5.99.6]
  KV394_03400: D-alanyl-D-alanine carboxypeptidase [K07258; EC 3.4.16.4]

Name of this pathway: Metabolic pathways - Microbacterium sufflavum
KEGG pathway msuf01100

## Modules complete in this genome
  Valine/isoleucine biosynthesis, pyruvate => valine / 2-oxobutanoate => isoleucine (M00019)
  Cysteine biosynthesis, serine => cysteine (M00021)
  Shikimate pathway, phosphoenolpyruvate + erythrose-4P => chorismate (M00022)
  C10-C20 isoprenoid biosynthesis, bacteria (M00364)
  Histidine biosynthesis, PRPP => histidine (M00026)
  Ornithine biosynthesis, glutamate => ornithine (M00028)
  De novo purine biosynthesis, PRPP + glutamine => IMP (M00048)
  Adenine ribonucleotide biosynthesis, IMP => ADP,ATP (M00049)
  Deoxyribonucleotide biosynthesis, ADP/GDP/CDP/UDP => dATP/dGTP/dCTP/dUTP (M00053)
  Histidine degradation, histidine => N-formiminoglutamate => glutamate (M00045)
  Succinate dehydrogenase, prokaryotes (M00149)
  Citrate cycle, first carbon oxidation, oxaloacetate => 2-oxoglutarate (M00010)
  Citrate cycle, second carbon oxidation, 2-oxoglutarate => oxaloacetate (M00011)
  Glyoxylate cycle (M00012)
  Glycolysis, core module involving three-carbon compounds (M00002)
  Gluconeogenesis, oxaloacetate => fructose-6P (M00003)
  Pentose phosphate pathway, oxidative phase, glucose-6P => ribulose-5P (M00006)
  Glycolysis (Embden-Meyerhof pathway), glucose => pyruvate (M00001)
  NAD biosynthesis, aspartate => quinolinate => NAD (M00115)
  Pentose phosphate pathway, non-oxidative phase, fructose-6P => ribose-5P (M00007)
  Proline biosynthesis, glutamate => proline (M00015)
  Lysine biosynthesis, succinyl-DAP pathway, aspartate => lysine (M00016)
  Coenzyme A biosynthesis, pantothenate => CoA (M00120)
  C5 isoprenoid biosynthesis, non-mevalonate pathway (M00096)
  Cytochrome c oxidase, prokaryotes (M00155)
  UDP-Glc biosynthesis, Glc => UDP-Glc (M00549)
  Glycine cleavage system (M00621)
  Galactose degradation, Leloir pathway, galactose => alpha-D-glucose-1P (M00632)
  UDP-Gal biosynthesis, Gal => UDP-Gal (M00554)
  Isoleucine biosynthesis, threonine => 2-oxobutanoate => isoleucine (M00570)
  F-type ATPase, prokaryotes and chloroplasts (M00157)
  Phosphate acetyltransferase-acetate kinase pathway, acetyl-CoA => acetate (M00579)
  Leucine biosynthesis, 2-oxoisovalerate => 2-oxoisocaproate (M00432)
  Pyruvate oxidation, pyruvate => acetyl-CoA (M00307)
  Arginine biosynthesis, ornithine => arginine (M00844)
  Lipoic acid biosynthesis, plants and bacteria, octanoyl-ACP => dihydrolipoyl-E2/H (M00881)
  Pyrimidine deoxyribonucleotide biosynthesis, UDP => dTTP (M00938)
  UDP-GlcNAc biosynthesis, prokaryotes, Fru-6P => UDP-GlcNAc (M00909)
  Pyridoxal phosphate biosynthesis, R5P + glyceraldehyde-3P + glutamine => pyridoxal-P (M00916)
  UDP-MurNAc biosynthesis, Fru-6P => UDP-MurNAc (M00995)
  Ornithine-ammonia cycle (M00978)
  UDP-Galf biosynthesis, UDP-Glc => UDP-Galf (M01004)
  Methylcitrate cycle (M00982)
